Cardiolipin Biosynthesis CL(15:0/15:0/20:0/i-22:0) (SMP0204460)

Organism: Homo sapiens
Category: Metabolic

Description
Cardiolipin (CL) is an important component of the inner mitochondrial membrane where it constitutes about 20% of the total lipid composition. It is essential for the optimal function of numerous enzymes that are involved in mitochondrial energy metabolism (Wikipedia). Cardiolipin biosynthesis occurs mainly in the mitochondria, but there also exists an alternative synthesis route for CDP-diacylglycerol that takes place in the endoplasmic reticulum. This second route may supplement this pathway. All membrane-localized enzymes are coloured dark green in the image. First, dihydroxyacetone phosphate (or glycerone phosphate) from glycolysis is used by the cytosolic enzyme glycerol-3-phosphate dehydrogenase [NAD(+)] to synthesize sn-glycerol 3-phosphate. Second, the mitochondrial outer membrane enzyme glycerol-3-phosphate acyltransferase esterifies an acyl-group to the sn-1 position of sn-glycerol 3-phosphate to form 1-acyl-sn-glycerol 3-phosphate (lysophosphatidic acid or LPA). Third, the enzyme 1-acyl-sn-glycerol-3-phosphate acyltransferase converts LPA into phosphatidic acid (PA or 1,2-diacyl-sn-glycerol 3-phosphate) by esterifying an acyl-group to the sn-2 position of the glycerol backbone. PA is then transferred to the inner mitochondrial membrane to continue cardiolipin synthesis. Fourth, magnesium-dependent phosphatidate cytidylyltransferase catalyzes the conversion of PA into CDP-diacylglycerol. Fifth, CDP-diacylglycerol--glycerol-3-phosphate 3-phosphatidyltransferase synthesizes phosphatidylglycerophosphate (PGP). Sixth, phosphatidylglycerophosphatase and protein-tyrosine phosphatase dephosphorylates PGP to form phosphatidylglycerol (PG). Last, cardiolipin synthase catalyzes the synthesis of cardiolipin by transferring a phosphatidyl group from a second CDP-diacylglycerol to PG. It requires a divalent metal cation cofactor.

References
PMID 16678169, PMID 21173190, PMID 22409430, PMID 18238778, PMID 16460752, PMID 24549054, PMID 7772607, PMID 14702039, PMID 17974005